One subsystem of B_producta (DriesClose/Validation-PaRMMoSaHN), a genome-scale metabolic model of an organism or community that the file does not name: 28 reactions and 6 genes.

reaction | equation | compartment | EC | gene rule | PMID
(S)-Malate:oxygen oxidoreductase | O2 + L-Malate => H2O2 + Oxaloacetate | cytosol | 1.1.5.4, 1.1.3.3 | - | -
acetyl-CoA:oxaloacetate C-acetyltransferase (thioester-hydrolysing) | H2O + Acetyl-CoA + Oxaloacetate => H+ + CoA + Citrate | cytosol | 2.3.3.3, 2.3.3.16, 2.3.3.1, 4.1.3.7 | OCPOBL_08480 | -
citrate hydroxymutase | Citrate <=> Isocitrate | cytosol | 4.2.1.3, 4.2.1.4 | OCPOBL_16570 | -
Isocitrate:NADP+ oxidoreductase (decarboxylating) | NADP + Isocitrate => CO2 + 2-Oxoglutarate + NADPH | cytosol | 1.1.1.42 | OCPOBL_08470 | -
Isocitrate:NADP+ oxidoreductase (decarboxylating) | NADP + Isocitrate <=> H+ + NADPH + Oxalosuccinate | cytosol | 1.1.1.42 | OCPOBL_08470 | -
oxalosuccinate carboxy-lyase (2-oxoglutarate-forming) | H+ + Oxalosuccinate => CO2 + 2-Oxoglutarate | cytosol | 1.1.1.42 | OCPOBL_08470 | -
Isocitrate:NADP+ oxidoreductase | NADP + D-threo-Isocitric acid <=> H+ + NADPH + Oxalosuccinate | cytosol | 1.1.1.42 | OCPOBL_08470 | -
Isocitrate:NADP+ oxidoreductase | NADP + D-erythro-Isocitric acid <=> H+ + NADPH + Oxalosuccinate | cytosol | 1.1.1.42 | OCPOBL_08470 | -
isocitrate hydro-lyase (cis-aconitate-forming) | Isocitrate <=> H2O + cis-Aconitate | cytosol | 4.2.1.3, 4.2.1.4 | OCPOBL_16570 | -
citrate hydro-lyase (cis-aconitate-forming) | Citrate <=> H2O + cis-Aconitate | cytosol | 4.2.1.3, 4.2.1.4 | OCPOBL_16570 | -
isocitrate hydro-lyase (cis-aconitate-forming) | D-threo-Isocitric acid <=> H2O + cis-Aconitate | cytosol | 4.2.1.3, 4.2.1.4 | OCPOBL_16570 | -
isocitrate hydro-lyase (cis-aconitate-forming) | D-erythro-Isocitric acid <=> H2O + cis-Aconitate | cytosol | 4.2.1.3, 4.2.1.4 | OCPOBL_16570 | -
citrate hydroxymutase | Citrate <=> D-threo-Isocitric acid | cytosol | 4.2.1.3, 4.2.1.4 | OCPOBL_16570 | -
Isocitrate:NADP+ oxidoreductase (decarboxylating) | NADP + D-threo-Isocitric acid => CO2 + 2-Oxoglutarate + NADPH | cytosol | 1.1.1.42 | OCPOBL_08470 | -
citrate hydroxymutase | Citrate <=> D-erythro-Isocitric acid | cytosol | 4.2.1.3, 4.2.1.4 | OCPOBL_16570 | -
Isocitrate:NADP+ oxidoreductase (decarboxylating) | NADP + D-erythro-Isocitric acid => CO2 + 2-Oxoglutarate + NADPH | cytosol | 1.1.1.42 | OCPOBL_08470 | -
(S)-malate hydro-lyase (fumarate-forming) | L-Malate <=> H2O + Fumarate | cytosol | 4.2.1.2 | OCPOBL_10285 | -
fumarate reductase | Fumarate + Menaquinol 8 => Succinate + Menaquinone 8 | cytosol | 1.3.5.1 | OCPOBL_18900 | -
Succinate:CoA ligase (ADP-forming) | ATP + CoA + Succinate <=> Phosphate + ADP + Succinyl-CoA | cytosol | 6.2.1.5 | - | -
fumarate reductase complex (i.e. FRD, involved in anaerobic respiration, repressed in aerobic respiration) | Succinate + Ubiquinone-8 => Fumarate + Ubiquinol-8 | cytosol | 1.3.5.1 | OCPOBL_14035 | -
fumarate reductase | Fumarate + 2-Demethylmenaquinol 8 => Succinate + 2-Demethylmenaquinone 8 | cytosol | 1.3.5.1 | OCPOBL_18900 | -
Succinic dehydrogenase | Succinate + Ubiquinone-6 => Fumarate + Ubiquinol-6 | cytosol | 1.3.5.1 | OCPOBL_14035 | -
succinate dehydrogenase (menaquinol 7:0 proton) | Fumarate [cytosol] + mql7 [extracellular space] <=> Succinate [cytosol] + Menaquinone 7 [extracellular space] | several | 1.3.5.1 | OCPOBL_18900 | -
succinate dehydrogenase (methylmenaquinol 7: 0proton) | Fumarate [cytosol] + methymenaquinol 7 [extracellular space] => Succinate [cytosol] + methylmenaquinone 7 [extracellular space] | several | 1.3.5.1 | OCPOBL_18900 | -
Malate dehydrogenase (menaquinone 8 as acceptor) | L-Malate + Menaquinone 8 => Oxaloacetate + Menaquinol 8 | cytosol | 1.1.5.4, 1.1.3.3 | - | -
Itaconate:CoA ligase (ADP-forming) | H+ + ATP + CoA + Itaconate <=> Phosphate + ADP + Itaconyl-CoA | cytosol | 6.2.1.5 | - | -
FAD-dependent malate dehydrogenase | L-Malate + Ubiquinone-8 => Oxaloacetate + Ubiquinol-8 | cytosol | 1.1.5.4, 1.1.3.3 | - | -
MDH4 | L-Malate + Menaquinone6 => Oxaloacetate + Menaquinol6 | cytosol | 1.1.5.4, 1.1.3.3 | - | -

Genes: OCPOBL_08470, OCPOBL_08480, OCPOBL_10285, OCPOBL_16570, OCPOBL_18900, OCPOBL_14035

Subsystem: TCA cycle I (prokaryotic)